# Cardiolipin Biosynthesis CL(20:4(5Z,8Z,11Z,14Z)/22:5(7Z,10Z,13Z,16Z,19Z)/18:1(9Z)/20:5(5Z,8Z,11Z,14Z,17Z)) (SMP0341718)

Organism: Mus musculus
Category: Metabolite Pathway / Metabolic

## Summary
Cardiolipin (CL) is an important component of the inner mitochondrial membrane where it constitutes about 20% of the total lipid composition. It is essential for the optimal function of numerous enzymes that are involved in mitochondrial energy metabolism (Wikipedia). Cardiolipin biosynthesis occurs mainly in the mitochondria, but there also exists an alternative synthesis route for CDP-diacylglycerol that takes place in the endoplasmic reticulum. This second route may supplement this pathway. All membrane-localized enzymes are coloured dark green in the image. First, dihydroxyacetone phosphate (or glycerone phosphate) from glycolysis is used by the cytosolic enzyme glycerol-3-phosphate dehydrogenase [NAD(+)] to synthesize sn-glycerol 3-phosphate. Second, the mitochondrial outer membrane enzyme glycerol-3-phosphate acyltransferase esterifies an acyl-group to the sn-1 position of sn-glycerol 3-phosphate to form 1-acyl-sn-glycerol 3-phosphate (lysophosphatidic acid or LPA). Third, the enzyme 1-acyl-sn-glycerol-3-phosphate acyltransferase converts LPA into phosphatidic acid (PA or 1,2-diacyl-sn-glycerol 3-phosphate) by esterifying an acyl-group to the sn-2 position of the glycerol backbone. PA is then transferred to the inner mitochondrial membrane to continue cardiolipin synthesis. Fourth, magnesium-dependent phosphatidate cytidylyltransferase catalyzes the conversion of PA into CDP-diacylglycerol. Fifth, CDP-diacylglycerol--glycerol-3-phosphate 3-phosphatidyltransferase synthesizes phosphatidylglycerophosphate (PGP). Sixth, phosphatidylglycerophosphatase and protein-tyrosine phosphatase dephosphorylates PGP to form phosphatidylglycerol (PG). Last, cardiolipin synthase catalyzes the synthesis of cardiolipin by transferring a phosphatidyl group from a second CDP-diacylglycerol to PG. It requires a divalent metal cation cofactor.

## References
PMID 3027100, PMID 3755721, PMID 3015943, PMID 1721057, PMID 16682971, PMID 16141072